Pseudomonas_aeruginosa_F23197_SEED_model (liaochen1988/Source_code_for_Pseudomonas_Metabolomics_Paper): Drug metabolism - cytochrome P450
Organism: Pseudomonas aeruginosa
3 reactions and 6 genes.
The model file names no subsystems; reactions are grouped by the subsystem or pathway that their identifiers have in BiGG, VMH, KEGG or MetaCyc, so a group may be only a fragment of its pathway.

- NAD + 4-Hydroxy-5-phenyltetrahydro-1,3-oxazin-2-one ⇌ NADH + H+ + 5-Phenyl-1,3-oxazinane-2,4-dione in the cytosol_0. 4-hydroxy-5-phenyltetrahydro-1,3-oxazin-2-one:NAD+ oxidoreductase (EC 1.1.1.1), encoded by fig|287.6611.peg.5955 or fig|287.6611.peg.2876 or fig|287.6611.peg.3209 or fig|287.6611.peg.5705 or fig|287.6611.peg.4099 or fig|287.6611.peg.3074.
- NADH + H+ + Aldophosphamide ⇌ NAD + Alcophosphamide in the cytosol_0. alcophosphamide:NAD+ oxidoreductase (EC 1.1.1.1), encoded by fig|287.6611.peg.5955 or fig|287.6611.peg.2876 or fig|287.6611.peg.3209 or fig|287.6611.peg.4099 or fig|287.6611.peg.5705 or fig|287.6611.peg.3074.
- NAD + 2-Phenyl-1,3-propanediol monocarbamate ⇌ NADH + H+ + 3-Carbamoyl-2-phenylpropionaldehyde in the cytosol_0. 2-phenyl-1,3-propanediol monocarbamate:NAD+ oxidoreductase (EC 1.1.1.1), encoded by fig|287.6611.peg.5705 or fig|287.6611.peg.3074 or fig|287.6611.peg.4099 or fig|287.6611.peg.3209 or fig|287.6611.peg.2876 or fig|287.6611.peg.5955.

Genes: fig|287.6611.peg.5955, fig|287.6611.peg.2876, fig|287.6611.peg.3209, fig|287.6611.peg.5705, fig|287.6611.peg.4099, fig|287.6611.peg.3074